One subsystem of Path2Models BMID000000142201, a genome-scale metabolic model of Thioflavicoccus mobilis 8321: 8 reactions and 14 genes.
The model assigns no subsystems; reactions are grouped by the KEGG pathway of their KEGG reaction, so a group may be only a fragment of its pathway. Arrows are two-way because the pipeline did not curate directions.

1. L-Glutamate:ammonia ligase (ADP-forming), EC 6.3.1.2
   H(+) + L-glutamine zwitterion + ADP + phosphate ⇌ NH4(+) + ATP + L-glutamate  (intracellular)
   Genes: Thimo_3682

2. L-Glutamate:NADP+ oxidoreductase (transaminating), EC 1.4.1.13
   H(+) + 2-oxoglutarate + L-glutamine zwitterion + NADPH ⇌ NADP(+) + 2 L-glutamate  (intracellular)
   Genes: Thimo_0090 or Thimo_0091 or Thimo_1818 or Thimo_0992 or Thimo_1801 or Thimo_3334 or Thimo_3589

3. L-glutamate:NAD+ oxidoreductase (transaminating), EC 1.4.1.14
   H(+) + NADH(2-) + 2-oxoglutarate + L-glutamine zwitterion ⇌ NAD(+) + 2 L-glutamate  (intracellular)
   Genes: Thimo_0090 or Thimo_0091 or Thimo_1818 or Thimo_0992 or Thimo_1801 or Thimo_3334 or Thimo_3589

4. L-glutamate:NAD+ oxidoreductase (deaminating), EC 1.4.1.2, 1.4.1.3, 1.4.1.4
   H2O + NAD(+) + L-glutamate ⇌ H(+) + NADH(2-) + NH4(+) + 2-oxoglutarate  (intracellular)
   Genes: Thimo_0090 or Thimo_0091 or Thimo_1818

5. L-Glutamate:NADP+ oxidoreductase (deaminating), EC 1.4.1.13, 1.4.1.2, 1.4.1.3, 1.4.1.4
   H2O + NADP(+) + L-glutamate ⇌ H(+) + NH4(+) + 2-oxoglutarate + NADPH  (intracellular)
   Genes: Thimo_0090 or Thimo_0091 or Thimo_1818

6. reduced ferredoxin:dinitrogen oxidoreductase (ATP-hydrolysing), EC 1.18.6.1
   8 H(+) + 8 reduced ferredoxin + 16 H2O + 16 ATP + dinitrogen ⇌ 2 NH4(+) + 8 oxidized ferredoxin + 16 ADP + 16 phosphate + H2  (intracellular)
   Genes: Thimo_3232 or Thimo_3243 or Thimo_3244 or Thimo_3245

7. Reduced flavodoxin:dinitrogen oxidoreductase (ATP-hydrolysing), EC 1.19.6.1
   H2O + ATP + 6 a reduced flavodoxin + dinitrogen ⇌ 2 NH4(+) + 6 an oxidized flavodoxin + ADP + phosphate  (intracellular)
   Genes: Thimo_3243 or Thimo_3244 or Thimo_3245 or Thimo_3232

8. carbonate hydro-lyase (carbon-dioxide-forming), EC 1.6.5.4, 4.2.1.1
   H(+) + bicarbonate ⇌ CO(2) + H2O  (intracellular)
   Genes: Thimo_0714 or Thimo_0919

Subsystem: Nitrogen metabolism